C_acetobutylicum (DriesClose/Validation-PaRMMoSaHN): starch degradation III
Organism: an organism or community that the file does not name
9 reactions and 4 genes.

1. D-Ribose 1,5-phosphomutase, EC 5.4.2.7, 2.7.5.6
   Ribose 1-phosphate <-> ribose-5-phosphate  (cytosol)
   Genes: BCPNCO_10615 or BCPNCO_11940

2. alpha-D-Hexose 1-phosphate 1,6-phosphomutase, EC 5.4.2.2, 2.7.5.1
   alpha-D-Hexose 1-phosphate <-> alpha-D-Hexose 6-phosphate  (cytosol)
   Genes: BCPNCO_11940

3. 1,4-alpha-D-Glucan:orthophosphate alpha-D-glucosyltransferase, EC 2.4.1.1
   Phosphate + Starch -> Glucose-1-phosphate + Amylose  (cytosol)
   Genes: BCPNCO_08605

4. alpha-D-Glucose 1-phosphate 1,6-phosphomutase, EC 5.4.2.2, 2.7.5.1
   Glucose-1-phosphate <-> D-glucose-6-phosphate  (cytosol)
   Genes: BCPNCO_11940

5. glycogen phosphorylase, EC 2.4.1.1
   Phosphate + branching glycogen <-> Glucose-1-phosphate + glycogen(n-1)branch  (cytosol)
   Genes: BCPNCO_08605

6. alpha-D-glucose 1,6-phosphomutase, EC 5.4.2.2, 2.7.5.1
   Glucose-1-phosphate <-> beta-D-Glucose 6-phosphate  (cytosol)
   Genes: BCPNCO_11940

7. Cyclomaltodextrin dextrin-hydrolase (decyclizing), EC 3.2.1.54, 3.2.1.12, 3.2.1.13
   H2O + Cyclomaltodextrin <-> Maltodextrin  (cytosol)
   Genes: BCPNCO_13780

8. D-Ribose 1,5-phosphomutase, EC 5.4.2.7, 2.7.5.6
   Ribose 1-phosphate <-> alpha-D-Ribose 5-phosphate  (cytosol)
   Genes: BCPNCO_10615 or BCPNCO_11940

9. R06185, EC 2.4.1.1
   Phosphate + Dextrin -> Glucose-1-phosphate + Amylose  (cytosol)
   Genes: BCPNCO_08605

Genes: BCPNCO_11940, BCPNCO_10615, BCPNCO_08605, BCPNCO_13780